A. balhimycina genome-scale model (Fxe/biomodels): D-Alanine metabolism
Organism: an organism or community that the file does not name
3 reactions and 3 genes.

1. D-alanine-D-alanine ligase, EC 6.3.2.4
   ATP + 2 DALA -> ADP + ALAALA + PI  (cytoplasm)
   Genes: Contig1603.orf5

2. D-alanine-D-alanine ligase, EC 6.3.2.4
   ATP + 2 DALA -> ADP + ALAALA + PI  (cytoplasm)
   Genes: Contig1906.orf2

3. D-alanine-D-alanine ligase, EC 6.3.2.4
   ATP + 2 DALA -> ADP + ALAALA + PI  (cytoplasm)
   Genes: Contig2075.orf1

Genes: Contig1603.orf5, Contig1906.orf2, Contig2075.orf1